Arginine and proline metabolism in Clostridium hathewayi DSM 13479
Subsystem of AGORA2 Clostridium hathewayi DSM 13479, a genome-scale metabolic model of Clostridium hathewayi DSM 13479, version 2.01. It holds 18 reactions and 26 genes.

- L-arginine + proton => agmatinium(2+) + Carbon dioxide in the cytosol. arginine decarboxylase (EC 4.1.1.19), encoded by g.26553.CDS.1384.
- ATP + Carbon dioxide + Ammonium => ADP + Carbamoyl phosphate + 2 proton in the cytosol. Carbamate kinase, encoded by g.26553.CDS.5884 or g.26553.CDS.6133.
- N(2)-acetyl-L-ornithine + Carbamoyl phosphate => N-Acetyl-L-citrulline + hydrogenphosphate in the cytosol. N-acetylornithine carbamoyltransferase (EC 2.1.3.9), encoded by g.26553.CDS.1707.
- 2-Oxoglutarate + erythro-4-hydroxy-L-glutamate(1-) => 4-hydroxy-2-oxoglutarate(2-) + L-glutamate in the cytosol. L-Erythro-4-Hydroxyglutamate:2-Oxoglutarate Aminotransferase (EC 2.6.1.1), encoded by g.26553.CDS.3688 or g.26553.CDS.407 or g.26553.CDS.2620 or g.26553.CDS.6147.
- 4-hydroxy-2-oxoglutarate(2-) <=> glyoxylate + Pyruvate in the cytosol. 2-dehydro-3-deoxy-phosphogluconate aldolase (EC 4.1.2.14), encoded by ((g.26553.CDS.702 or g.26553.CDS.4003 or g.26553.CDS.2902) and (g.26553.CDS.2902 or g.26553.CDS.4003 or g.26553.CDS.702)) or (g.26553.CDS.2902 or g.26553.CDS.4003 or g.26553.CDS.702).
- ATP + L-glutamate => ADP + L-Glutamate 5-phosphate in the cytosol. glutamate 5-kinase (EC 2.7.2.11), encoded by g.26553.CDS.6277.
- L-Glutamate 5-phosphate + proton + Nicotinamide adenine dinucleotide phosphate - reduced <=> L-Glutamate 5-semialdehyde + Nicotinamide adenine dinucleotide phosphate + hydrogenphosphate in the cytosol. Glutamate-5-semialdehyde dehydrogenase, reversible (EC 1.2.1.41), encoded by g.26553.CDS.3220.
- N(2)-acetyl-L-ornithine + L-glutamate <=> N-acetyl-L-glutamate(2-) + Ornithine in the cytosol. ornithine transacetylase (EC 2.3.1.35), encoded by g.26553.CDS.5060.
- N-acetyl-L-glutamate(2-) + ATP => N-acetyl-L-gamma-glutamyl phosphate(3-) + ADP in the cytosol. acetylglutamate kinase (EC 2.7.2.8), encoded by g.26553.CDS.5496 or g.26553.CDS.5496.
- Ornithine + Succinate => Water + N2-Succinyl-L-ornithine in the cytosol. putative succinylornthine synthesis (hypothetical reaction), no gene assigned.
- gamma-glutamyl-gamma-butyraldehyde + Water + Nicotinamide adenine dinucleotide phosphate <=> gamma-glutamyl-gamma aminobutyric acid + 2 proton + Nicotinamide adenine dinucleotide phosphate - reduced in the cytosol. gamma-glutamyl-gamma aminobutyric acid dehydrogenase (EC 1.2.1.-), encoded by g.26553.CDS.4027.
- gamma-glutamyl-gamma-butyraldehyde + Water + Nicotinamide adenine dinucleotide <=> gamma-glutamyl-gamma aminobutyric acid + 2 proton + Nicotinamide adenine dinucleotide - reduced in the cytosol. Gamma-glutamyl-gamma aminobutyric acid dehydrogenase, NAD (EC 1.2.1.-), encoded by g.26553.CDS.4027.
- 5-Methylthioadenosine + Water => 5-Methylthio-D-ribose + Adenine in the cytosol. methylthioadenosine nucleosidase (EC 3.2.2.16), encoded by g.26553.CDS.1201 and g.26553.CDS.1201.
- 5-Methylthio-5-deoxy-D-ribose 1-phosphate <=> 5-Methylthio-5-deoxy-D-ribulose 1-phosphate in the cytosol. 5-Methylthioribose-1-Phosphate Isomerase (EC 5.3.1.23), encoded by g.26553.CDS.2569.
- Nicotinamide adenine dinucleotide phosphate + L-proline <=> 1-Pyrroline-5-carboxylate + 2 proton + Nicotinamide adenine dinucleotide phosphate - reduced in the cytosol. L-ProlineNADP+ 5-oxidoreductase (EC 1.5.1.2), encoded by g.26553.CDS.3191 or g.26553.CDS.2081.
- Nicotinamide adenine dinucleotide + L-proline => 1-Pyrroline-5-carboxylate + 2 proton + Nicotinamide adenine dinucleotide - reduced in the cytosol. L-ProlineNAD+ 5-Oxidoreductase (EC 1.5.1.2, 1.5.99.8), encoded by g.26553.CDS.2081 or g.26553.CDS.3191.
- Water + N-succinyl-L-citrulline => L-citrulline + proton + Succinate in the cytosol. N-succinyl-L-citrulline desuccinylase (spontaneous), no gene assigned.
- Water + 2 proton + Urea => Carbon dioxide + 2 Ammonium in the cytosol. urease (EC 3.5.1.5), encoded by (g.26553.CDS.4662 and unknown gene and g.26553.CDS.4329) or (g.26553.CDS.4555 and g.26553.CDS.4718 and g.26553.CDS.4023 and g.26553.CDS.4197).

Genes: g.26553.CDS.5496, g.26553.CDS.1707, g.26553.CDS.1384, g.26553.CDS.5884, g.26553.CDS.6133, g.26553.CDS.702, g.26553.CDS.4003, g.26553.CDS.2902, g.26553.CDS.3688, g.26553.CDS.407, g.26553.CDS.2620, g.26553.CDS.6147, g.26553.CDS.3220, g.26553.CDS.4027, g.26553.CDS.6277, g.26553.CDS.1201, g.26553.CDS.2569, g.26553.CDS.5060, g.26553.CDS.3191, g.26553.CDS.2081, g.26553.CDS.4662, g.26553.CDS.4329, g.26553.CDS.4555, g.26553.CDS.4718, g.26553.CDS.4023, g.26553.CDS.4197